De Novo Triacylglycerol Biosynthesis TG(16:0/18:0/20:3(5Z,8Z,11Z)) (SMP0085773, PW086792)

Organism: Caenorhabditis elegans
Category: Metabolic

Summary:
A triglyceride (TG, triacylglycerol, TAG, or triacylglyceride) is an ester derived from glycerol and three fatty acids. Triglycerides are the main constituents of body fat in humans and other animals, as well as vegetable fat (Wikipedia). De novo biosynthesis of triglycerides is also known as the phosphatidic acid pathway. All membrane-localized enzymes are coloured dark green in the image. First, dihydroxyacetone phosphate (or glycerone phosphate) from glycolysis is used by the cytoplasmic enzyme glycerol-3-phosphate dehydrogenase [NAD(+)] to synthesize sn-glycerol 3-phosphate. Second, the mitochondrial outer membrane enzyme glycerol-3-phosphate acyltransferase esterifies an acyl-group to the sn-1 position of sn-glycerol 3-phosphate to form 1-acyl-sn-glycerol 3-phosphate (lysophosphatidic acid or LPA). The next three steps are localized to the endoplasmic reticulum membrane. The enzyme 1-acyl-sn-glycerol-3-phosphate acyltransferase converts LPA into phosphatidic acid (1,2-diacyl-sn-glycerol 3-phosphate) by esterifying an acyl-group to the sn-2 position of the glycerol backbone. Next, phosphatidate phosphatase catalyzes the conversion of phosphatidic acid into diacylglycerol. Last, the enzyme diacylglycerol O-acyltransferase synthesizes triacylglycerol from diacylglycerol and a fatty acyl-CoA.

Proteins:
Probable glycerol-3-phosphate dehydrogenase 2 (gpdh-2, P34517); O-acyltransferase (mboa-2, Q9NCE1); LiPIN (Mammalian lipodystrophy associated) homolog (lpin-1, Q9XXT5); Putative 1-acyl-sn-glycerol-3-phosphate acyltransferase acl-1 (acl-1, Q93841); Probable glycerol-3-phosphate acyltransferase, mitochondrial (acl-6, Q22949)

Metabolites:
Coenzyme A; DG(16:0/18:0/0:0); Dihydroxyacetone phosphate; Glycerol 3-phosphate; Hydrogen Ion; LPA(16:0/0:0); Meadoyl-CoA; NAD; NADH; PA(16:0/18:0); Palmityl-CoA; Phosphate; Stearoyl-CoA; TG(16:0/18:0/20:3(5Z,8Z,11Z)); Water

Reactions:
1. NADH + Dihydroxyacetone phosphate + Hydrogen Ion => NAD + Glycerol 3-phosphate; catalysed by Glycerol-3-phosphate dehydrogenase [NAD(+)], cytoplasmic (gpdh-2)
2. Palmityl-CoA + Glycerol 3-phosphate => Coenzyme A + LPA(16:0/0:0); catalysed by Probable glycerol-3-phosphate acyltransferase, mitochondrial (acl-6)
3. Transport: LPA(16:0/0:0) [Mitochondrial Outer Membrane] => LPA(16:0/0:0) [Endoplasmic Reticulum Membrane]
4. Stearoyl-CoA + LPA(16:0/0:0) => Coenzyme A + PA(16:0/18:0); catalysed by Putative 1-acyl-sn-glycerol-3-phosphate acyltransferase acl-1 (acl-1)
5. Water + PA(16:0/18:0) => DG(16:0/18:0/0:0) + Phosphate; catalysed by LiPIN (Mammalian lipodystrophy associated) homolog (lpin-1)
6. DG(16:0/18:0/0:0) + Meadoyl-CoA => Coenzyme A + TG(16:0/18:0/20:3(5Z,8Z,11Z)); catalysed by O-acyltransferase (mboa-2)

Linked pathways:
Glycolysis via Dihydroxyacetone phosphate